AGORA2 Klebsiella pneumoniae subsp pneumoniae KPNIH16: Xenobiotics metabolism
Organism: Klebsiella pneumoniae subsp pneumoniae KPNIH16
68 reactions and 58 genes.
Reactions are grouped by the subsystem they have in other AGORA2 strains.

1. Atrazine: acetone transferase (ACTNT)
   2 Atrazine + O2 ⇌ 2 Acetone + 2 Deisopropylatrazine  (cytoplasm)
   Genes: WP_004151219.1

2. Deethylatrazine monooxygenase (DEAMO)
   2 Deethylatrazine + O2 ⇌ 2 Acetone + 2 Deisopropyldeethylatrazine  (cytoplasm)
   Genes: WP_004151219.1

3. Deisopropylatrazine monooxygenase (DIPAMO)
   2 Deisopropylatrazine + O2 ⇌ 2 Acetaldehyde + 2 Deisopropyldeethylatrazine  (cytoplasm)
   Genes: WP_004151219.1

4. Atrazine: Deethylatrazine methyltransferase (DEAMT)
   2 Atrazine + O2 ⇌ 2 Acetaldehyde + 2 Deethylatrazine  (cytoplasm)
   Genes: WP_004151219.1

5. fluoroacetaldehyde:L-threonine aldehydetransferase (FLAALDAT)
   Fluoroacetaldehyde + L-threonine ⇌ 4-Fluoro-L-threonine + Acetaldehyde  (cytoplasm)
   Genes: WP_004149616.1

6. alcophosphamide:NAD+ oxidoreductase (APOR)
   Aldophosphamide + H+ + NADH ⇌ Alcophosphamide + NAD+  (cytoplasm)
   Genes: WP_004151427.1 or WP_004151164.1 or WP_002904422.1 or KPNIH16_RS15070 or KPNIH16_RS12565 or KPNIH16_RS13990 or WP_002901714.1 or WP_002886990.1 or KPNIH16_RS17045 or WP_004151585.1 or KPNIH16_RS04060 or KPNIH16_RS0128630 or WP_002901258.1 or KPNIH16_RS07050

7. 2-carboxybenzaldehyde dehydrogenase (CBZALDDH)
   H2O + NAD+ + o-Formylbenzoic acid ⇌ 2 H+ + NADH + Phthalate  (cytoplasm)
   Genes: KPNIH16_RS08685 or WP_002905425.1 or KPNIH16_RS17385 or WP_002920570.1 or WP_002913227.1

8. 2-Hydroxy-6-oxo-6-(2-carboxyphenyl)-hexa-2,4-dienoate hydrolase (HOHDNTH)
   2-Hydroxy-6-oxo-6-(2-carboxyphenyl)-hexa-2,4-dienoate + H2O ⇌ H+ + 2-Oxopent-4-enoate + Phthalate  (cytoplasm)
   Genes: KPNIH16_RS19890

9. 2-Hydroxy-6-oxo-(2-aminophenyl)-hexa-2,4-dienoate benzoylhydrolase (HOAPHDBH)
   2-Hydroxy-6-oxo-(2-aminophenyl)-hexa-2,4-dienoate + H2O ⇌ anthranilate + H+ + 2-Oxopent-4-enoate  (cytoplasm)
   Genes: KPNIH16_RS19890

10. 2-Hydroxy-6-oxo-octa-2,4-dienoate acylhydrolase (HOODAH)
   2-Hydroxy-6-oxo-octa-2,4-dienoate + H2O ⇌ H+ + 2-Oxopent-4-enoate + Propionate  (cytoplasm)
   Genes: KPNIH16_RS19890

11. Cyclohexylamine:oxygen oxidoreductase (deaminating) (CHAOR)
   Cyclohexylamine + H2O + O2 → Cyclohexanone + Hydrogen peroxide + Ammonium  (cytoplasm)
   Genes: WP_002914076.1 or WP_004152217.1 or KPNIH16_RS07545

12. (1-Hydroxycyclohexan-1-yl)acetyl-CoA cyclohexanone-lyase (HCHACHL)
   (1-Hydroxycyclohexan-1-yl)acetyl-CoA ⇌ Acetyl-CoA + Cyclohexanone + H+  (cytoplasm)
   Genes: KPNIH16_RS14650 or WP_004151836.1

13. Cyclohexane Reductase (NADH) (CHXNR)
   Cyclohexane + H+ + NADH + O2 → Cyclohexanol + H2O + NAD+  (cytoplasm)
   Genes: WP_004151219.1

14. Chlorobenzene Reductase (CLBR)
   H+ + Monochlorobenzene + NADH + O2 → 3-Chloro-cis-1,2-dihydroxycyclohexa-3,5-diene + NAD+  (cytoplasm)
   Genes: KPNIH16_RS06695

15. cis-3-Chloro-2-propene-1-ol:NAD+ oxidoreductase (CLPOR)
   cis-3-Chloro-2-propene-1-ol + NAD+ ⇌ cis-3-Chloroallyl aldehyde + H+ + NADH  (cytoplasm)
   Genes: KPNIH16_RS15070 or WP_002904422.1 or WP_004151164.1 or WP_004151427.1 or KPNIH16_RS07050 or KPNIH16_RS0128630 or WP_002901258.1 or WP_004151585.1 or KPNIH16_RS04060 or KPNIH16_RS12565 or KPNIH16_RS13990 or WP_002886990.1 or KPNIH16_RS17045 or WP_002901714.1

16. Cephalosporin-C acetylhdrolase (CSPRNAH)
   Cephalosporin C + H2O ⇌ Acetate + Deacetylcephalosporin C + H+  (cytoplasm)
   Genes: WP_002883417.1

17. 9H-carbazole,NADH:oxygen oxidoreductase (2,3-hydroxylating) (CZLOR)
   Carbazole + H+ + NADH + O2 → 2-Aminobiphenyl-2,3-diol + NAD+  (cytoplasm)
   Genes: KPNIH16_RS06695

18. Dibenzo-p-dioxin Reductase (DBDOR)
   Dibenzo-p-dioxin + NADH + O2 → NAD+ + 2,2,3-Trihydroxydiphenylether  (cytoplasm)
   Genes: KPNIH16_RS06695

19. Malonyl-CoA:3,4-dichloroaniline N-malonyltransferase (DCAMT)
   3,4-Dichloroaniline + Malonyl-CoA ⇌ N-(3,4-Dichlorophenyl)-malonamate + CoA  (cytoplasm)
   Genes: KPNIH16_RS12720 or WP_002906551.1

20. 1,4-Dichlorobenzene Reductase (DCBR)
   1,4-Dichlorobenzene + H+ + NADH + O2 → 3,6-Dichloro-cis-1,2-dihydroxycyclohexa-3,5-diene + NAD+  (cytoplasm)
   Genes: KPNIH16_RS06695

21. Dichloromethane chloride-lyase (chloride-hydrolysing) (DCMTHCL)
   Dichloromethane + H2O ⇌ 2 Hydrochloric Acid + formaldehyde  (cytoplasm)
   Genes: WP_002883383.1 or KPNIH16_RS06050

22. formaldehyde:NAD+ oxidoreductase (mycothiol-formylating) (FALDOR)
   formaldehyde + Mycothiol + NAD+ ⇌ H+ + NADH + S-Formylmycothiol  (cytoplasm)
   Genes: KPNIH16_RS17385 or WP_002905425.1 or KPNIH16_RS08685 or WP_002920570.1 or WP_002913227.1

23. 5,6-dihydro-5-fluorouracil amidohydrolase (DHFUAH)
   5,6-Dihydro-5-fluorouracil + H2O ⇌ alpha-Fluoro-beta-ureidopropionic acid + H+  (cytoplasm)
   Genes: KPNIH16_RS00350 or KPNIH16_RS13840 or KPNIH16_RS27020 or KPNIH16_RS03035

24. Dibenzofuran Reductase (DNFR)
   Dibenzofuran + H+ + NADH + O2 → NAD+ + 2,2,3-Trihydroxybiphenyl  (cytoplasm)
   Genes: KPNIH16_RS06695

25. 5-deoxy-5-fluorocytidine aminohydrolase (DOFCAH)
   5-Deoxy-5-fluorocytidine + H2O + H+ ⇌ 5-Deoxy-5-fluorouridine + Ammonium  (cytoplasm)
   Genes: KPNIH16_RS24005

26. 2,5-Dioxopiperazine amidohydrolase (DOPZNAH)
   2,5-Dioxopiperazine + H2O ⇌ Glycylglycine  (cytoplasm)
   Genes: WP_002904788.1

27. Ethylbenzene Reductase (EBZNR)
   Ethylbenzene + H+ + NADH + O2 → cis-1,2-Dihydro-3-ethylcatechol + NAD+  (cytoplasm)
   Genes: KPNIH16_RS06695

28. Fluorobenzene Reductase: NADPH (FBENR)
   Fluorobenzene + H+ + NADH + O2 → 1-Fluorocyclohexadiene-cis,cis-1,2-diol + NAD+  (cytoplasm)
   Genes: KPNIH16_RS06695

29. Fluorobenzene Reductase: NADH (FBR)
   Fluorobenzene + H+ + NADH + O2 → 4-Fluorocyclohexadiene-cis,cis-1,2-diol + NAD+  (cytoplasm)
   Genes: KPNIH16_RS06695

30. 4-formylbenzenesulfonate:NAD+ oxidoreductase (FBSOR)
   4-Sulfobenzaldehyde + H2O + NAD+ ⇌ 4-Sulfobenzoate + 2 H+ + NADH  (cytoplasm)
   Genes: WP_004151217.1

31. ATP:5-fluorodeoxyuridine 5-phosphotransferase (FDOUPT)
   5-Fluorodeoxyuridine + ATP ⇌ 5-Fluorodeoxyuridine monophosphate + ADP  (cytoplasm)
   Genes: WP_002915158.1

32. fluorene,NADH:oxygen oxidoreductase (FOR)
   Diphenylenemethane + H+ + NADH + O2 → Diphenylene carbinol + H2O + NAD+  (cytoplasm)
   Genes: KPNIH16_RS06695

33. ATP:5-fluorouridine 5-phosphotransferase (FUDNPT)
   5-Fluorouridine + ATP ⇌ 5-Fluorouridine monophosphate + ADP  (cytoplasm)
   Genes: WP_004151082.1 or KPNIH16_RS19765

34. 5-fluorouridine monophosphate:diphosphate phospho-alpha-D-ribosyl-transferase (FUMNPRT)
   5-Fluorouracil + H+ + 5-Phospho-alpha-D-ribose 1-diphosphate ⇌ 5-Fluorouridine monophosphate + Diphosphate  (cytoplasm)
   Genes: KPNIH16_RS26620 or WP_002913213.1

35. ATP:guanidinoethyyl-methyl-phosphate phosphotransferase (GEMPPT)
   ATP + Guanidinoethyl methyl phosphate ⇌ ADP + H+ + N-Phosphoguanidinoethyl methyl phosphate  (cytoplasm)
   Genes: KPNIH16_RS26005

36. 4-Hydroxybenzoylformate carboxy-lyase (HBZLFCL)
   4-Hydroxybenzoylformate + H+ ⇌ 4-Hydroxybenzaldehyde (iJN746) + CO2  (cytoplasm)
   Genes: KPNIH16_RS08320 or KPNIH16_RS06705

37. Trichloroethanol:NAD+ Oxidoreductase (HMR_7038), EC 1.1.1.1
   Chloral Hydrate + H+ + NADH → Trichloroethanol + H2O + NAD+  (cytoplasm)
   Genes: WP_004151427.1 or WP_004151164.1 or WP_002904422.1 or KPNIH16_RS15070 or KPNIH16_RS17045 or WP_002886990.1 or WP_002901714.1 or KPNIH16_RS13990 or KPNIH16_RS12565 or KPNIH16_RS04060 or WP_004151585.1 or WP_002901258.1 or KPNIH16_RS0128630 or KPNIH16_RS07050

38. 4-Hydroxymethylsalicylaldehyde: NAD+ Oxidoreductase (HMSALDOR)
   2-Hydroxy-4-hydroxymethyl-benzaldehyde + H2O + NAD+ ⇌ 4-Hydroxymethylsalicylate + 2 H+ + NADH  (cytoplasm)
   Genes: KPNIH16_RS08685 or WP_002905425.1 or KPNIH16_RS17385 or WP_002920570.1 or WP_002913227.1

39. 1-Hydroxy-2-naphthaldehyde: NAD+ Oxidoreductase (HNALDOR)
   1-Hydroxy-2-naphthaldehyde + H2O + NAD+ ⇌ 1-Hydroxy-2-naphthoate + 2 H+ + NADH  (cytoplasm)
   Genes: WP_002913227.1 or WP_002920570.1 or KPNIH16_RS08685 or WP_002905425.1 or KPNIH16_RS17385

40. 2-hydroxy-6-oxocyclohexane-1-carbonyl-CoA hydrolase (decyclizing) (HOCHCCOAH)
   6-Oxo-2-hydroxycyclohexane-1-carboxyl-CoA + H2O ⇌ 3-Hydroxypimelyl-CoA + H+  (cytoplasm)
   Genes: WP_004151123.1 or KPNIH16_RS27160

41. 6-oxocyclohex-1-ene-1-carbonyl-CoA hydrolase (decyclizing) (OCHCCOAH)
   6-Ketoxycyclohex-1-ene-1-carboxyl-CoA + 2 H2O ⇌ 3-Hydroxypimelyl-CoA + H+  (cytoplasm)
   Genes: KPNIH16_RS19890

42. 4-hydroxy-5-phenyltetrahydro-1,3-oxazin-2-one:NAD+ oxidoreductase (HPTHOOR)
   4-Hydroxy-5-phenyltetrahydro-1,3-oxazin-2-one + NAD+ ⇌ 5-Phenyl-1,3-oxazinane-2,4-dione + H+ + NADH  (cytoplasm)
   Genes: WP_004151164.1 or WP_004151427.1 or KPNIH16_RS15070 or WP_002904422.1 or KPNIH16_RS04060 or WP_004151585.1 or WP_002901714.1 or WP_002886990.1 or KPNIH16_RS17045 or KPNIH16_RS13990 or KPNIH16_RS12565 or KPNIH16_RS07050 or WP_002901258.1 or KPNIH16_RS0128630

43. 3-Isopropylbut-3-enoyl-CoA thioesterase (IPBET)
   3-Isopropylbut-3-enoyl-CoA + H2O ⇌ 3-Isopropylbut-3-enoic acid + CoA + 2 H+  (cytoplasm)
   Genes: WP_004151123.1 or KPNIH16_RS27160

44. 4-isopropylbenzoate:oxygen 2,3-oxidoreductase (IPBZOR)
   H+ + NADH + O2 + p-Cumate → cis-2,3-Dihydroxy-2,3-dihydro-p-cumate + NAD+  (cytoplasm)
   Genes: KPNIH16_RS06695

45. 4-Isopropenyl-2-oxy-cyclohexanecarboxyl-CoA Hydrolase (IPOCHCCOAH)
   4-Isopropenyl-2-ketocyclohexane-1-carboxyl-CoA + H2O ⇌ 3-Isopropenylpimelyl-CoA + H+  (cytoplasm)
   Genes: KPNIH16_RS19890

46. 2-Ketocyclohexane-1-carboxyl-CoA Hydrolase (KCHCCOAH)
   2-Oxocyclohexane-1-carbonyl-CoA + H2O ⇌ 2 H+ + Pimeloyl-CoA  (cytoplasm)
   Genes: WP_004151123.1 or KPNIH16_RS27160

47. ATP:5-methyldeoxycytidine-5-phosphate phosphotransferase (MDOCPPT)
   ATP + Deoxy-5-methylcytidylate ⇌ 5-Methyldeoxycytidine diphosphate + ADP  (cytoplasm)
   Genes: WP_002889306.1

48. 3-Methylsalicylaldehyde: NAD+ Oxidoreductase (MSALDOR)
   H2O + 2-Hydroxy-3-methylbenzaldehyde + NAD+ ⇌ 3-Methylsalicylate + 2 H+ + NADH  (cytoplasm)
   Genes: KPNIH16_RS17385 or KPNIH16_RS08685 or WP_002905425.1 or WP_002920570.1 or WP_002913227.1

49. narbomycin,reduced ferredoxin:oxygen oxidoreductase (pikromycin-forming) (NMCNRFOR)
   H+ + NADPH + Narbomycin + O2 → H2O + NADP+ + Pikromycin  (cytoplasm)
   Genes: WP_004151384.1

50. 1-Naphthaldehyde: NAD+ Oxidoreductase (NPTHALDOR)
   1-Naphthaldehyde + H2O + NAD+ ⇌ alpha-Naphthoic acid + 2 H+ + NADH  (cytoplasm)
   Genes: WP_002913227.1 or WP_002920570.1 or KPNIH16_RS17385 or WP_002905425.1 or KPNIH16_RS08685

51. 1-Naphthoate Reductase (NTHTR)
   alpha-Naphthoic acid + H+ + NADH + O2 → cis-1,2-Dihydroxy-1,2-dihydro-8-carboxynaphthalene + NAD+  (cytoplasm)
   Genes: KPNIH16_RS06695

52. 2-Naphthaldehyde: NAD+ Oxidoreductase (NPTHLTOR)
   2-Naphthaldehyde + H2O + NAD+ ⇌ beta-Naphthoic acid + 2 H+ + NADH  (cytoplasm)
   Genes: WP_002920570.1 or WP_002913227.1 or KPNIH16_RS17385 or WP_002905425.1 or KPNIH16_RS08685

53. 6-Oxo-2-hydroxy-7-(4-chlorophenyl)-3,8,8-trichloroocta-2E,4E,7E-trienoate hydrolase (OHTCOTH)
   6-Oxo-2-hydroxy-7-(4-chlorophenyl)-3,8,8-trichloroocta-2E,4E,7E- trienoate + H2O ⇌ 2-(4-Chlorophenyl)-3,3-dichloropropenoate + H+ + 2-Hydroxy-3-chloropenta-2,4-dienoate  (cytoplasm)
   Genes: KPNIH16_RS19890

54. o-Toluate Reductase (OTLTR)
   2-Methylbenzoic acid + H+ + NADH + O2 → 1,2-Dihydroxy-6-methylcyclohexa-3,5-dienecarboxylate + NAD+  (cytoplasm)
   Genes: KPNIH16_RS06695

55. Penicillin hydrolase (PCNH)
   H2O + Penicillin ⇌ H+ + Penicilloic acid  (cytoplasm)
   Genes: KPNIH16_RS13840 or KPNIH16_RS00350 or KPNIH16_RS27020 or KPNIH16_RS03035

56. Penicillin G Hydrolase (PNCLNH)
   H2O + Penicillin G → Benzylpenicilloic acid + H+  (cytoplasm)
   Genes: KPNIH16_RS03035 or KPNIH16_RS13840 or KPNIH16_RS00350 or KPNIH16_RS27020

57. Paraoxon Hydrolase (POXNH)
   H2O + Paraoxon ⇌ 4-nitrophenolate + Diethylphosphoric acid + H+  (cytoplasm)
   Genes: KPNIH16_RS09930 or WP_002923203.1

58. Parathion Hydrolase (PTHNH)
   H2O + Parathion ⇌ 4-nitrophenolate + Diethylthiophosphoric acid + H+  (cytoplasm)
   Genes: WP_002923203.1 or KPNIH16_RS09930

59. 2-phenyl-1,3-propanediol monocarbamate:NAD+ oxidoreductase (PPDMCOR)
   2-Phenyl-1,3-propanediol monocarbamate + NAD+ ⇌ 3-Carbamoyl-2-phenylpropionaldehyde + H+ + NADH  (cytoplasm)
   Genes: WP_002901258.1 or KPNIH16_RS0128630 or KPNIH16_RS07050 or WP_002901714.1 or WP_002886990.1 or KPNIH16_RS17045 or KPNIH16_RS12565 or KPNIH16_RS13990 or KPNIH16_RS04060 or WP_004151585.1 or WP_002904422.1 or KPNIH16_RS15070 or WP_004151427.1 or WP_004151164.1

60. Styrene-oxide isomerase (SOI)
   Styrene oxide ⇌ phenylacetaldehyde  (cytoplasm)
   Genes: WP_002915711.1

61. Styrene Reductase (STRNR)
   H+ + NADH + O2 + Styrene → NAD+ + Styrene cis-glycol  (cytoplasm)
   Genes: KPNIH16_RS06695

62. 1,2,4-Trichlorobenzene Reductase (TCLBR)
   H+ + NADH + O2 + Trichlorobenzene A → NAD+ + 3,4,6-Trichloro-cis-1,2-dihydroxycyclohexa-3,5-diene  (cytoplasm)
   Genes: KPNIH16_RS06695

63. trans-3-Chloro-2-propene-1-ol:NAD+ oxidoreductase (TCLPOR)
   NAD+ + trans-3-Chloro-2-propene-1-ol ⇌ H+ + NADH + trans-3-Chloroallyl aldehyde  (cytoplasm)
   Genes: KPNIH16_RS15070 or WP_002904422.1 or WP_004151164.1 or WP_004151427.1 or KPNIH16_RS07050 or WP_002901258.1 or KPNIH16_RS0128630 or KPNIH16_RS04060 or WP_004151585.1 or KPNIH16_RS17045 or WP_002886990.1 or WP_002901714.1 or KPNIH16_RS12565 or KPNIH16_RS13990

64. toluene, ferredoxin:oxygen oxidoreductase (TFDXNOR)
   Hydroxymethylbenzene|Phenylcarbinol|Phenylmethanol|Benzenemethanol|alpha-Hydroxytoluene|Benzyl alcohol + Oxidized ferredoxin + H2O ⇌ Reduced ferredoxin + O2 + Toluene  (cytoplasm)
   Genes: WP_004151219.1

65. 6-thioinosine 5-monophosphate:NAD+ oxidoreductase (TIMNPOR)
   6-Thioinosine 5-monophosphate + H2O + NAD+ ⇌ 6-Thioxanthine 5-monophosphate + H+ + NADH  (cytoplasm)
   Genes: WP_004151980.1

66. toluene-4-sulfonate,NADH:oxygen oxidoreductase (3,4-hydroxylating, sulfite-forming) (TLNSOR)
   NADH + O2 + Toluene-4-sulfonate → 4-Methylcatechol + NAD+ + Sulfite  (cytoplasm)
   Genes: KPNIH16_RS06695

67. Toluate Reductase (TLTR)
   H+ + NADPH + O2 + Toluate → cis-1,2-Dihydroxy-4-methylcyclohexa-3,5-diene-1-carboxylate + NADP+  (cytoplasm)
   Genes: KPNIH16_RS06695

68. ATP:viomycin O-phosphotransferase (VMCNPT)
   ATP + Viomycin ⇌ ADP + H+ + O-Phosphoviomycin  (cytoplasm)
   Genes: WP_002884819.1 or KPNIH16_RS10735

Genes: WP_004151219.1, WP_004151427.1, WP_004151164.1, WP_002904422.1, KPNIH16_RS15070, KPNIH16_RS12565, KPNIH16_RS13990, WP_002901714.1, WP_002886990.1, KPNIH16_RS17045, WP_004151585.1, KPNIH16_RS04060, KPNIH16_RS0128630, WP_002901258.1, KPNIH16_RS07050, KPNIH16_RS08685, WP_002905425.1, KPNIH16_RS17385, WP_002920570.1, WP_002913227.1, WP_002914076.1, WP_004152217.1, KPNIH16_RS07545, KPNIH16_RS06695, WP_002883417.1, KPNIH16_RS12720, WP_002906551.1, WP_002883383.1, KPNIH16_RS06050, KPNIH16_RS00350, KPNIH16_RS13840, KPNIH16_RS27020, KPNIH16_RS03035, KPNIH16_RS24005, WP_002904788.1, WP_004151217.1, WP_002915158.1, WP_004149616.1, WP_004151082.1, KPNIH16_RS19765, KPNIH16_RS26620, WP_002913213.1, KPNIH16_RS26005, KPNIH16_RS08320, KPNIH16_RS06705, KPNIH16_RS14650, WP_004151836.1, KPNIH16_RS19890, WP_004151123.1, KPNIH16_RS27160, WP_002889306.1, WP_004151384.1, KPNIH16_RS09930, WP_002923203.1, WP_002915711.1, WP_004151980.1, WP_002884819.1, KPNIH16_RS10735